One subsystem of Model Exported from COBRA Toolbox (emilpaulitz/PCM), a genome-scale metabolic model of an organism or community that the file does not name: 5926 reactions and 125 genes (part 15 of 225).

841. ATPase, EC 3.6.3.14
   Adenosine 5-diphosphate [chloroplast] + Orthophosphate [chloroplast] + 4 H+, proton [thylakoidLumen] + 0.032 prot_G01637 [chloroplast] + 0.00481268 prot_G01660 [chloroplast] + 0.0328775 prot_G01680 [chloroplast] + 0.0162728 prot_G01787 [chloroplast] + 0.0149979 prot_P56759 [chloroplast] + 0.00568091 prot_P56760 [chloroplast] -> H2O, water [chloroplast] + Adenosine 5-triphosphate [chloroplast] + 3 H+, proton [chloroplast]
   Genes: ATTanz_1_CG10120 and ATTanz_1_CG10130 and ATTanz_1_CG10780 and ATTanz_1_CG10860 and AtCg00130 and AtCg00140
   Rhea 13065, 13066; KEGG R00086; MetaNetX MNXR153054

842. ATPase (reversible), EC 3.6.3.14
   H2O, water [chloroplast] + Adenosine 5-triphosphate [chloroplast] + 3 H+, proton [chloroplast] + 0.032 prot_G01637 [chloroplast] + 0.00481268 prot_G01660 [chloroplast] + 0.0328775 prot_G01680 [chloroplast] + 0.0162728 prot_G01787 [chloroplast] + 0.0149979 prot_P56759 [chloroplast] + 0.00568091 prot_P56760 [chloroplast] -> Adenosine 5-diphosphate [chloroplast] + Orthophosphate [chloroplast] + 4 H+, proton [thylakoidLumen]
   Genes: ATTanz_1_CG10120 and ATTanz_1_CG10130 and ATTanz_1_CG10780 and ATTanz_1_CG10860 and AtCg00130 and AtCg00140
   Rhea 13065, 13066; KEGG R00086; MetaNetX MNXR153054

843. ATPase, EC 3.6.3.14
   Adenosine 5-diphosphate [chloroplast] + Orthophosphate [chloroplast] + 4 H+, proton [thylakoidLumen] + 0.032 prot_G01612 [chloroplast] + 0.0328775 prot_G01680 [chloroplast] + 0.00481268 prot_G01687 [chloroplast] + 0.0162728 prot_G01787 [chloroplast] + 0.0149979 prot_P56759 [chloroplast] + 0.00568091 prot_P56760 [chloroplast] -> H2O, water [chloroplast] + Adenosine 5-triphosphate [chloroplast] + 3 H+, proton [chloroplast]
   Genes: ATTanz_1_CG10120 and ATTanz_1_CG10130 and ATTanz_1_CG10770 and ATTanz_1_CG10870 and AtCg00130 and AtCg00140
   Rhea 13065, 13066; KEGG R00086; MetaNetX MNXR153054

844. ATPase (reversible), EC 3.6.3.14
   H2O, water [chloroplast] + Adenosine 5-triphosphate [chloroplast] + 3 H+, proton [chloroplast] + 0.032 prot_G01612 [chloroplast] + 0.0328775 prot_G01680 [chloroplast] + 0.00481268 prot_G01687 [chloroplast] + 0.0162728 prot_G01787 [chloroplast] + 0.0149979 prot_P56759 [chloroplast] + 0.00568091 prot_P56760 [chloroplast] -> Adenosine 5-diphosphate [chloroplast] + Orthophosphate [chloroplast] + 4 H+, proton [thylakoidLumen]
   Genes: ATTanz_1_CG10120 and ATTanz_1_CG10130 and ATTanz_1_CG10770 and ATTanz_1_CG10870 and AtCg00130 and AtCg00140
   Rhea 13065, 13066; KEGG R00086; MetaNetX MNXR153054

845. ATPase, EC 3.6.3.14
   Adenosine 5-diphosphate [chloroplast] + Orthophosphate [chloroplast] + 4 H+, proton [thylakoidLumen] + 0.032 prot_G01612 [chloroplast] + 0.0328775 prot_G01633 [chloroplast] + 0.00481268 prot_G01660 [chloroplast] + 0.0162728 prot_G01781 [chloroplast] + 0.0149979 prot_P56759 [chloroplast] + 0.00568091 prot_P56760 [chloroplast] -> H2O, water [chloroplast] + Adenosine 5-triphosphate [chloroplast] + 3 H+, proton [chloroplast]
   Genes: ATTanz_1_CG10320 and ATTanz_1_CG10450 and ATTanz_1_CG10860 and ATTanz_1_CG10870 and AtCg00130 and AtCg00140
   Rhea 13065, 13066; KEGG R00086; MetaNetX MNXR153054

846. ATPase (reversible), EC 3.6.3.14
   H2O, water [chloroplast] + Adenosine 5-triphosphate [chloroplast] + 3 H+, proton [chloroplast] + 0.032 prot_G01612 [chloroplast] + 0.0328775 prot_G01633 [chloroplast] + 0.00481268 prot_G01660 [chloroplast] + 0.0162728 prot_G01781 [chloroplast] + 0.0149979 prot_P56759 [chloroplast] + 0.00568091 prot_P56760 [chloroplast] -> Adenosine 5-diphosphate [chloroplast] + Orthophosphate [chloroplast] + 4 H+, proton [thylakoidLumen]
   Genes: ATTanz_1_CG10320 and ATTanz_1_CG10450 and ATTanz_1_CG10860 and ATTanz_1_CG10870 and AtCg00130 and AtCg00140
   Rhea 13065, 13066; KEGG R00086; MetaNetX MNXR153054

847. ATPase, EC 3.6.3.14
   Adenosine 5-diphosphate [chloroplast] + Orthophosphate [chloroplast] + 4 H+, proton [thylakoidLumen] + 0.0162728 prot_G01651 [chloroplast] + 0.0328775 prot_G01681 [chloroplast] + 0.00481268 prot_G01750 [chloroplast] + 0.032 prot_G01773 [chloroplast] + 0.0149979 prot_P56759 [chloroplast] + 0.00568091 prot_P56760 [chloroplast] -> H2O, water [chloroplast] + Adenosine 5-triphosphate [chloroplast] + 3 H+, proton [chloroplast]
   Genes: ATTanz_1_CG10060 and ATTanz_1_CG10200 and ATTanz_1_CG10670 and ATTanz_1_CG10960 and AtCg00130 and AtCg00140
   Rhea 13065, 13066; KEGG R00086; MetaNetX MNXR153054

848. ATPase (reversible), EC 3.6.3.14
   H2O, water [chloroplast] + Adenosine 5-triphosphate [chloroplast] + 3 H+, proton [chloroplast] + 0.0162728 prot_G01651 [chloroplast] + 0.0328775 prot_G01681 [chloroplast] + 0.00481268 prot_G01750 [chloroplast] + 0.032 prot_G01773 [chloroplast] + 0.0149979 prot_P56759 [chloroplast] + 0.00568091 prot_P56760 [chloroplast] -> Adenosine 5-diphosphate [chloroplast] + Orthophosphate [chloroplast] + 4 H+, proton [thylakoidLumen]
   Genes: ATTanz_1_CG10060 and ATTanz_1_CG10200 and ATTanz_1_CG10670 and ATTanz_1_CG10960 and AtCg00130 and AtCg00140
   Rhea 13065, 13066; KEGG R00086; MetaNetX MNXR153054

849. ATPase, EC 3.6.3.14
   Adenosine 5-diphosphate [chloroplast] + Orthophosphate [chloroplast] + 4 H+, proton [thylakoidLumen] + 0.0162728 prot_G01651 [chloroplast] + 0.0328775 prot_G01681 [chloroplast] + 0.00481268 prot_G01758 [chloroplast] + 0.032 prot_G01770 [chloroplast] + 0.0149979 prot_P56759 [chloroplast] + 0.00568091 prot_P56760 [chloroplast] -> H2O, water [chloroplast] + Adenosine 5-triphosphate [chloroplast] + 3 H+, proton [chloroplast]
   Genes: ATTanz_1_CG10060 and ATTanz_1_CG10200 and ATTanz_1_CG10660 and ATTanz_1_CG10970 and AtCg00130 and AtCg00140
   Rhea 13065, 13066; KEGG R00086; MetaNetX MNXR153054

850. ATPase (reversible), EC 3.6.3.14
   H2O, water [chloroplast] + Adenosine 5-triphosphate [chloroplast] + 3 H+, proton [chloroplast] + 0.0162728 prot_G01651 [chloroplast] + 0.0328775 prot_G01681 [chloroplast] + 0.00481268 prot_G01758 [chloroplast] + 0.032 prot_G01770 [chloroplast] + 0.0149979 prot_P56759 [chloroplast] + 0.00568091 prot_P56760 [chloroplast] -> Adenosine 5-diphosphate [chloroplast] + Orthophosphate [chloroplast] + 4 H+, proton [thylakoidLumen]
   Genes: ATTanz_1_CG10060 and ATTanz_1_CG10200 and ATTanz_1_CG10660 and ATTanz_1_CG10970 and AtCg00130 and AtCg00140
   Rhea 13065, 13066; KEGG R00086; MetaNetX MNXR153054

851. ATPase, EC 3.6.3.14
   Adenosine 5-diphosphate [chloroplast] + Orthophosphate [chloroplast] + 4 H+, proton [thylakoidLumen] + 0.0328775 prot_G01645 [chloroplast] + 0.00481268 prot_G01750 [chloroplast] + 0.0162728 prot_G01766 [chloroplast] + 0.032 prot_G01773 [chloroplast] + 0.0149979 prot_P56759 [chloroplast] + 0.00568091 prot_P56760 [chloroplast] -> H2O, water [chloroplast] + Adenosine 5-triphosphate [chloroplast] + 3 H+, proton [chloroplast]
   Genes: ATTanz_1_CG10050 and ATTanz_1_CG10210 and ATTanz_1_CG10670 and ATTanz_1_CG10960 and AtCg00130 and AtCg00140
   Rhea 13065, 13066; KEGG R00086; MetaNetX MNXR153054

852. ATPase (reversible), EC 3.6.3.14
   H2O, water [chloroplast] + Adenosine 5-triphosphate [chloroplast] + 3 H+, proton [chloroplast] + 0.0328775 prot_G01645 [chloroplast] + 0.00481268 prot_G01750 [chloroplast] + 0.0162728 prot_G01766 [chloroplast] + 0.032 prot_G01773 [chloroplast] + 0.0149979 prot_P56759 [chloroplast] + 0.00568091 prot_P56760 [chloroplast] -> Adenosine 5-diphosphate [chloroplast] + Orthophosphate [chloroplast] + 4 H+, proton [thylakoidLumen]
   Genes: ATTanz_1_CG10050 and ATTanz_1_CG10210 and ATTanz_1_CG10670 and ATTanz_1_CG10960 and AtCg00130 and AtCg00140
   Rhea 13065, 13066; KEGG R00086; MetaNetX MNXR153054

853. ATPase, EC 3.6.3.14
   Adenosine 5-diphosphate [chloroplast] + Orthophosphate [chloroplast] + 4 H+, proton [thylakoidLumen] + 0.0328775 prot_G01645 [chloroplast] + 0.00481268 prot_G01758 [chloroplast] + 0.0162728 prot_G01766 [chloroplast] + 0.032 prot_G01770 [chloroplast] + 0.0149979 prot_P56759 [chloroplast] + 0.00568091 prot_P56760 [chloroplast] -> H2O, water [chloroplast] + Adenosine 5-triphosphate [chloroplast] + 3 H+, proton [chloroplast]
   Genes: ATTanz_1_CG10050 and ATTanz_1_CG10210 and ATTanz_1_CG10660 and ATTanz_1_CG10970 and AtCg00130 and AtCg00140
   Rhea 13065, 13066; KEGG R00086; MetaNetX MNXR153054

854. ATPase (reversible), EC 3.6.3.14
   H2O, water [chloroplast] + Adenosine 5-triphosphate [chloroplast] + 3 H+, proton [chloroplast] + 0.0328775 prot_G01645 [chloroplast] + 0.00481268 prot_G01758 [chloroplast] + 0.0162728 prot_G01766 [chloroplast] + 0.032 prot_G01770 [chloroplast] + 0.0149979 prot_P56759 [chloroplast] + 0.00568091 prot_P56760 [chloroplast] -> Adenosine 5-diphosphate [chloroplast] + Orthophosphate [chloroplast] + 4 H+, proton [thylakoidLumen]
   Genes: ATTanz_1_CG10050 and ATTanz_1_CG10210 and ATTanz_1_CG10660 and ATTanz_1_CG10970 and AtCg00130 and AtCg00140
   Rhea 13065, 13066; KEGG R00086; MetaNetX MNXR153054

855. ATPase, EC 3.6.3.14
   Adenosine 5-diphosphate [chloroplast] + Orthophosphate [chloroplast] + 4 H+, proton [thylakoidLumen] + 0.0328775 prot_G01661 [chloroplast] + 0.00481268 prot_G01687 [chloroplast] + 0.032 prot_G01773 [chloroplast] + 0.0162728 prot_G01787 [chloroplast] + 0.0149979 prot_P56759 [chloroplast] + 0.00568091 prot_P56760 [chloroplast] -> H2O, water [chloroplast] + Adenosine 5-triphosphate [chloroplast] + 3 H+, proton [chloroplast]
   Genes: ATTanz_1_CG10130 and ATTanz_1_CG10310 and ATTanz_1_CG10670 and ATTanz_1_CG10770 and AtCg00130 and AtCg00140
   Rhea 13065, 13066; KEGG R00086; MetaNetX MNXR153054

856. ATPase (reversible), EC 3.6.3.14
   H2O, water [chloroplast] + Adenosine 5-triphosphate [chloroplast] + 3 H+, proton [chloroplast] + 0.0328775 prot_G01661 [chloroplast] + 0.00481268 prot_G01687 [chloroplast] + 0.032 prot_G01773 [chloroplast] + 0.0162728 prot_G01787 [chloroplast] + 0.0149979 prot_P56759 [chloroplast] + 0.00568091 prot_P56760 [chloroplast] -> Adenosine 5-diphosphate [chloroplast] + Orthophosphate [chloroplast] + 4 H+, proton [thylakoidLumen]
   Genes: ATTanz_1_CG10130 and ATTanz_1_CG10310 and ATTanz_1_CG10670 and ATTanz_1_CG10770 and AtCg00130 and AtCg00140
   Rhea 13065, 13066; KEGG R00086; MetaNetX MNXR153054

857. ATPase, EC 3.6.3.14
   Adenosine 5-diphosphate [chloroplast] + Orthophosphate [chloroplast] + 4 H+, proton [thylakoidLumen] + 0.032 prot_G01637 [chloroplast] + 0.0328775 prot_G01661 [chloroplast] + 0.00481268 prot_G01758 [chloroplast] + 0.0162728 prot_G01787 [chloroplast] + 0.0149979 prot_P56759 [chloroplast] + 0.00568091 prot_P56760 [chloroplast] -> H2O, water [chloroplast] + Adenosine 5-triphosphate [chloroplast] + 3 H+, proton [chloroplast]
   Genes: ATTanz_1_CG10130 and ATTanz_1_CG10310 and ATTanz_1_CG10660 and ATTanz_1_CG10780 and AtCg00130 and AtCg00140
   Rhea 13065, 13066; KEGG R00086; MetaNetX MNXR153054

858. ATPase (reversible), EC 3.6.3.14
   H2O, water [chloroplast] + Adenosine 5-triphosphate [chloroplast] + 3 H+, proton [chloroplast] + 0.032 prot_G01637 [chloroplast] + 0.0328775 prot_G01661 [chloroplast] + 0.00481268 prot_G01758 [chloroplast] + 0.0162728 prot_G01787 [chloroplast] + 0.0149979 prot_P56759 [chloroplast] + 0.00568091 prot_P56760 [chloroplast] -> Adenosine 5-diphosphate [chloroplast] + Orthophosphate [chloroplast] + 4 H+, proton [thylakoidLumen]
   Genes: ATTanz_1_CG10130 and ATTanz_1_CG10310 and ATTanz_1_CG10660 and ATTanz_1_CG10780 and AtCg00130 and AtCg00140
   Rhea 13065, 13066; KEGG R00086; MetaNetX MNXR153054

859. ATPase, EC 3.6.3.14
   Adenosine 5-diphosphate [chloroplast] + Orthophosphate [chloroplast] + 4 H+, proton [thylakoidLumen] + 0.032 prot_G01637 [chloroplast] + 0.0328775 prot_G01681 [chloroplast] + 0.00481268 prot_G01687 [chloroplast] + 0.0162728 prot_G01787 [chloroplast] + 0.0149979 prot_P56759 [chloroplast] + 0.00568091 prot_P56760 [chloroplast] -> H2O, water [chloroplast] + Adenosine 5-triphosphate [chloroplast] + 3 H+, proton [chloroplast]
   Genes: ATTanz_1_CG10130 and ATTanz_1_CG10200 and ATTanz_1_CG10770 and ATTanz_1_CG10780 and AtCg00130 and AtCg00140
   Rhea 13065, 13066; KEGG R00086; MetaNetX MNXR153054

860. ATPase (reversible), EC 3.6.3.14
   H2O, water [chloroplast] + Adenosine 5-triphosphate [chloroplast] + 3 H+, proton [chloroplast] + 0.032 prot_G01637 [chloroplast] + 0.0328775 prot_G01681 [chloroplast] + 0.00481268 prot_G01687 [chloroplast] + 0.0162728 prot_G01787 [chloroplast] + 0.0149979 prot_P56759 [chloroplast] + 0.00568091 prot_P56760 [chloroplast] -> Adenosine 5-diphosphate [chloroplast] + Orthophosphate [chloroplast] + 4 H+, proton [thylakoidLumen]
   Genes: ATTanz_1_CG10130 and ATTanz_1_CG10200 and ATTanz_1_CG10770 and ATTanz_1_CG10780 and AtCg00130 and AtCg00140
   Rhea 13065, 13066; KEGG R00086; MetaNetX MNXR153054

861. ATPase, EC 3.6.3.14
   Adenosine 5-diphosphate [chloroplast] + Orthophosphate [chloroplast] + 4 H+, proton [thylakoidLumen] + 0.0328775 prot_G01680 [chloroplast] + 0.00481268 prot_G01687 [chloroplast] + 0.032 prot_G01773 [chloroplast] + 0.0162728 prot_G01781 [chloroplast] + 0.0149979 prot_P56759 [chloroplast] + 0.00568091 prot_P56760 [chloroplast] -> H2O, water [chloroplast] + Adenosine 5-triphosphate [chloroplast] + 3 H+, proton [chloroplast]
   Genes: ATTanz_1_CG10120 and ATTanz_1_CG10320 and ATTanz_1_CG10670 and ATTanz_1_CG10770 and AtCg00130 and AtCg00140
   Rhea 13065, 13066; KEGG R00086; MetaNetX MNXR153054

862. ATPase (reversible), EC 3.6.3.14
   H2O, water [chloroplast] + Adenosine 5-triphosphate [chloroplast] + 3 H+, proton [chloroplast] + 0.0328775 prot_G01680 [chloroplast] + 0.00481268 prot_G01687 [chloroplast] + 0.032 prot_G01773 [chloroplast] + 0.0162728 prot_G01781 [chloroplast] + 0.0149979 prot_P56759 [chloroplast] + 0.00568091 prot_P56760 [chloroplast] -> Adenosine 5-diphosphate [chloroplast] + Orthophosphate [chloroplast] + 4 H+, proton [thylakoidLumen]
   Genes: ATTanz_1_CG10120 and ATTanz_1_CG10320 and ATTanz_1_CG10670 and ATTanz_1_CG10770 and AtCg00130 and AtCg00140
   Rhea 13065, 13066; KEGG R00086; MetaNetX MNXR153054

863. ATPase, EC 3.6.3.14
   Adenosine 5-diphosphate [chloroplast] + Orthophosphate [chloroplast] + 4 H+, proton [thylakoidLumen] + 0.032 prot_G01637 [chloroplast] + 0.0328775 prot_G01680 [chloroplast] + 0.00481268 prot_G01758 [chloroplast] + 0.0162728 prot_G01781 [chloroplast] + 0.0149979 prot_P56759 [chloroplast] + 0.00568091 prot_P56760 [chloroplast] -> H2O, water [chloroplast] + Adenosine 5-triphosphate [chloroplast] + 3 H+, proton [chloroplast]
   Genes: ATTanz_1_CG10120 and ATTanz_1_CG10320 and ATTanz_1_CG10660 and ATTanz_1_CG10780 and AtCg00130 and AtCg00140
   Rhea 13065, 13066; KEGG R00086; MetaNetX MNXR153054

864. ATPase (reversible), EC 3.6.3.14
   H2O, water [chloroplast] + Adenosine 5-triphosphate [chloroplast] + 3 H+, proton [chloroplast] + 0.032 prot_G01637 [chloroplast] + 0.0328775 prot_G01680 [chloroplast] + 0.00481268 prot_G01758 [chloroplast] + 0.0162728 prot_G01781 [chloroplast] + 0.0149979 prot_P56759 [chloroplast] + 0.00568091 prot_P56760 [chloroplast] -> Adenosine 5-diphosphate [chloroplast] + Orthophosphate [chloroplast] + 4 H+, proton [thylakoidLumen]
   Genes: ATTanz_1_CG10120 and ATTanz_1_CG10320 and ATTanz_1_CG10660 and ATTanz_1_CG10780 and AtCg00130 and AtCg00140
   Rhea 13065, 13066; KEGG R00086; MetaNetX MNXR153054

865. ATPase, EC 3.6.3.14
   Adenosine 5-diphosphate [chloroplast] + Orthophosphate [chloroplast] + 4 H+, proton [thylakoidLumen] + 0.032 prot_G01637 [chloroplast] + 0.0328775 prot_G01680 [chloroplast] + 0.00481268 prot_G01687 [chloroplast] + 0.0162728 prot_G01766 [chloroplast] + 0.0149979 prot_P56759 [chloroplast] + 0.00568091 prot_P56760 [chloroplast] -> H2O, water [chloroplast] + Adenosine 5-triphosphate [chloroplast] + 3 H+, proton [chloroplast]
   Genes: ATTanz_1_CG10120 and ATTanz_1_CG10210 and ATTanz_1_CG10770 and ATTanz_1_CG10780 and AtCg00130 and AtCg00140
   Rhea 13065, 13066; KEGG R00086; MetaNetX MNXR153054

866. ATPase (reversible), EC 3.6.3.14
   H2O, water [chloroplast] + Adenosine 5-triphosphate [chloroplast] + 3 H+, proton [chloroplast] + 0.032 prot_G01637 [chloroplast] + 0.0328775 prot_G01680 [chloroplast] + 0.00481268 prot_G01687 [chloroplast] + 0.0162728 prot_G01766 [chloroplast] + 0.0149979 prot_P56759 [chloroplast] + 0.00568091 prot_P56760 [chloroplast] -> Adenosine 5-diphosphate [chloroplast] + Orthophosphate [chloroplast] + 4 H+, proton [thylakoidLumen]
   Genes: ATTanz_1_CG10120 and ATTanz_1_CG10210 and ATTanz_1_CG10770 and ATTanz_1_CG10780 and AtCg00130 and AtCg00140
   Rhea 13065, 13066; KEGG R00086; MetaNetX MNXR153054

867. ATPase, EC 3.6.3.14
   Adenosine 5-diphosphate [chloroplast] + Orthophosphate [chloroplast] + 4 H+, proton [thylakoidLumen] + 0.032 prot_G01612 [chloroplast] + 0.0162728 prot_G01615 [chloroplast] + 0.00481268 prot_G01660 [chloroplast] + 0.0328775 prot_G01661 [chloroplast] + 0.0149979 prot_P56759 [chloroplast] + 0.00568091 prot_P56760 [chloroplast] -> H2O, water [chloroplast] + Adenosine 5-triphosphate [chloroplast] + 3 H+, proton [chloroplast]
   Genes: ATTanz_1_CG10310 and ATTanz_1_CG10460 and ATTanz_1_CG10860 and ATTanz_1_CG10870 and AtCg00130 and AtCg00140
   Rhea 13065, 13066; KEGG R00086; MetaNetX MNXR153054

868. ATPase (reversible), EC 3.6.3.14
   H2O, water [chloroplast] + Adenosine 5-triphosphate [chloroplast] + 3 H+, proton [chloroplast] + 0.032 prot_G01612 [chloroplast] + 0.0162728 prot_G01615 [chloroplast] + 0.00481268 prot_G01660 [chloroplast] + 0.0328775 prot_G01661 [chloroplast] + 0.0149979 prot_P56759 [chloroplast] + 0.00568091 prot_P56760 [chloroplast] -> Adenosine 5-diphosphate [chloroplast] + Orthophosphate [chloroplast] + 4 H+, proton [thylakoidLumen]
   Genes: ATTanz_1_CG10310 and ATTanz_1_CG10460 and ATTanz_1_CG10860 and ATTanz_1_CG10870 and AtCg00130 and AtCg00140
   Rhea 13065, 13066; KEGG R00086; MetaNetX MNXR153054

869. ATPase, EC 3.6.3.14
   Adenosine 5-diphosphate [chloroplast] + Orthophosphate [chloroplast] + 4 H+, proton [thylakoidLumen] + 0.0328775 prot_G01680 [chloroplast] + 0.00481268 prot_G01750 [chloroplast] + 0.032 prot_G01773 [chloroplast] + 0.0162728 prot_G01787 [chloroplast] + 0.0149979 prot_P56759 [chloroplast] + 0.00568091 prot_P56760 [chloroplast] -> H2O, water [chloroplast] + Adenosine 5-triphosphate [chloroplast] + 3 H+, proton [chloroplast]
   Genes: ATTanz_1_CG10120 and ATTanz_1_CG10130 and ATTanz_1_CG10670 and ATTanz_1_CG10960 and AtCg00130 and AtCg00140
   Rhea 13065, 13066; KEGG R00086; MetaNetX MNXR153054

870. ATPase (reversible), EC 3.6.3.14
   H2O, water [chloroplast] + Adenosine 5-triphosphate [chloroplast] + 3 H+, proton [chloroplast] + 0.0328775 prot_G01680 [chloroplast] + 0.00481268 prot_G01750 [chloroplast] + 0.032 prot_G01773 [chloroplast] + 0.0162728 prot_G01787 [chloroplast] + 0.0149979 prot_P56759 [chloroplast] + 0.00568091 prot_P56760 [chloroplast] -> Adenosine 5-diphosphate [chloroplast] + Orthophosphate [chloroplast] + 4 H+, proton [thylakoidLumen]
   Genes: ATTanz_1_CG10120 and ATTanz_1_CG10130 and ATTanz_1_CG10670 and ATTanz_1_CG10960 and AtCg00130 and AtCg00140
   Rhea 13065, 13066; KEGG R00086; MetaNetX MNXR153054

871. ATPase, EC 3.6.3.14
   Adenosine 5-diphosphate [chloroplast] + Orthophosphate [chloroplast] + 4 H+, proton [thylakoidLumen] + 0.0328775 prot_G01680 [chloroplast] + 0.00481268 prot_G01758 [chloroplast] + 0.032 prot_G01770 [chloroplast] + 0.0162728 prot_G01787 [chloroplast] + 0.0149979 prot_P56759 [chloroplast] + 0.00568091 prot_P56760 [chloroplast] -> H2O, water [chloroplast] + Adenosine 5-triphosphate [chloroplast] + 3 H+, proton [chloroplast]
   Genes: ATTanz_1_CG10120 and ATTanz_1_CG10130 and ATTanz_1_CG10660 and ATTanz_1_CG10970 and AtCg00130 and AtCg00140
   Rhea 13065, 13066; KEGG R00086; MetaNetX MNXR153054

872. ATPase (reversible), EC 3.6.3.14
   H2O, water [chloroplast] + Adenosine 5-triphosphate [chloroplast] + 3 H+, proton [chloroplast] + 0.0328775 prot_G01680 [chloroplast] + 0.00481268 prot_G01758 [chloroplast] + 0.032 prot_G01770 [chloroplast] + 0.0162728 prot_G01787 [chloroplast] + 0.0149979 prot_P56759 [chloroplast] + 0.00568091 prot_P56760 [chloroplast] -> Adenosine 5-diphosphate [chloroplast] + Orthophosphate [chloroplast] + 4 H+, proton [thylakoidLumen]
   Genes: ATTanz_1_CG10120 and ATTanz_1_CG10130 and ATTanz_1_CG10660 and ATTanz_1_CG10970 and AtCg00130 and AtCg00140
   Rhea 13065, 13066; KEGG R00086; MetaNetX MNXR153054

873. ATPase, EC 3.6.3.14
   Adenosine 5-diphosphate [chloroplast] + Orthophosphate [chloroplast] + 4 H+, proton [thylakoidLumen] + 0.0328775 prot_G01572 [chloroplast] + 0.0162728 prot_G01651 [chloroplast] + 0.00481268 prot_G01687 [chloroplast] + 0.032 prot_G01773 [chloroplast] + 0.0149979 prot_P56759 [chloroplast] + 0.00568091 prot_P56760 [chloroplast] -> H2O, water [chloroplast] + Adenosine 5-triphosphate [chloroplast] + 3 H+, proton [chloroplast]
   Genes: ATTanz_1_CG10060 and ATTanz_1_CG10370 and ATTanz_1_CG10670 and ATTanz_1_CG10770 and AtCg00130 and AtCg00140
   Rhea 13065, 13066; KEGG R00086; MetaNetX MNXR153054

874. ATPase (reversible), EC 3.6.3.14
   H2O, water [chloroplast] + Adenosine 5-triphosphate [chloroplast] + 3 H+, proton [chloroplast] + 0.0328775 prot_G01572 [chloroplast] + 0.0162728 prot_G01651 [chloroplast] + 0.00481268 prot_G01687 [chloroplast] + 0.032 prot_G01773 [chloroplast] + 0.0149979 prot_P56759 [chloroplast] + 0.00568091 prot_P56760 [chloroplast] -> Adenosine 5-diphosphate [chloroplast] + Orthophosphate [chloroplast] + 4 H+, proton [thylakoidLumen]
   Genes: ATTanz_1_CG10060 and ATTanz_1_CG10370 and ATTanz_1_CG10670 and ATTanz_1_CG10770 and AtCg00130 and AtCg00140
   Rhea 13065, 13066; KEGG R00086; MetaNetX MNXR153054

875. ATPase, EC 3.6.3.14
   Adenosine 5-diphosphate [chloroplast] + Orthophosphate [chloroplast] + 4 H+, proton [thylakoidLumen] + 0.0328775 prot_G01572 [chloroplast] + 0.032 prot_G01637 [chloroplast] + 0.0162728 prot_G01651 [chloroplast] + 0.00481268 prot_G01758 [chloroplast] + 0.0149979 prot_P56759 [chloroplast] + 0.00568091 prot_P56760 [chloroplast] -> H2O, water [chloroplast] + Adenosine 5-triphosphate [chloroplast] + 3 H+, proton [chloroplast]
   Genes: ATTanz_1_CG10060 and ATTanz_1_CG10370 and ATTanz_1_CG10660 and ATTanz_1_CG10780 and AtCg00130 and AtCg00140
   Rhea 13065, 13066; KEGG R00086; MetaNetX MNXR153054

876. ATPase (reversible), EC 3.6.3.14
   H2O, water [chloroplast] + Adenosine 5-triphosphate [chloroplast] + 3 H+, proton [chloroplast] + 0.0328775 prot_G01572 [chloroplast] + 0.032 prot_G01637 [chloroplast] + 0.0162728 prot_G01651 [chloroplast] + 0.00481268 prot_G01758 [chloroplast] + 0.0149979 prot_P56759 [chloroplast] + 0.00568091 prot_P56760 [chloroplast] -> Adenosine 5-diphosphate [chloroplast] + Orthophosphate [chloroplast] + 4 H+, proton [thylakoidLumen]
   Genes: ATTanz_1_CG10060 and ATTanz_1_CG10370 and ATTanz_1_CG10660 and ATTanz_1_CG10780 and AtCg00130 and AtCg00140
   Rhea 13065, 13066; KEGG R00086; MetaNetX MNXR153054

877. ATPase, EC 3.6.3.14
   Adenosine 5-diphosphate [chloroplast] + Orthophosphate [chloroplast] + 4 H+, proton [thylakoidLumen] + 0.0328775 prot_G01645 [chloroplast] + 0.00481268 prot_G01687 [chloroplast] + 0.0162728 prot_G01762 [chloroplast] + 0.032 prot_G01773 [chloroplast] + 0.0149979 prot_P56759 [chloroplast] + 0.00568091 prot_P56760 [chloroplast] -> H2O, water [chloroplast] + Adenosine 5-triphosphate [chloroplast] + 3 H+, proton [chloroplast]
   Genes: ATTanz_1_CG10050 and ATTanz_1_CG10380 and ATTanz_1_CG10670 and ATTanz_1_CG10770 and AtCg00130 and AtCg00140
   Rhea 13065, 13066; KEGG R00086; MetaNetX MNXR153054

878. ATPase (reversible), EC 3.6.3.14
   H2O, water [chloroplast] + Adenosine 5-triphosphate [chloroplast] + 3 H+, proton [chloroplast] + 0.0328775 prot_G01645 [chloroplast] + 0.00481268 prot_G01687 [chloroplast] + 0.0162728 prot_G01762 [chloroplast] + 0.032 prot_G01773 [chloroplast] + 0.0149979 prot_P56759 [chloroplast] + 0.00568091 prot_P56760 [chloroplast] -> Adenosine 5-diphosphate [chloroplast] + Orthophosphate [chloroplast] + 4 H+, proton [thylakoidLumen]
   Genes: ATTanz_1_CG10050 and ATTanz_1_CG10380 and ATTanz_1_CG10670 and ATTanz_1_CG10770 and AtCg00130 and AtCg00140
   Rhea 13065, 13066; KEGG R00086; MetaNetX MNXR153054

879. ATPase, EC 3.6.3.14
   Adenosine 5-diphosphate [chloroplast] + Orthophosphate [chloroplast] + 4 H+, proton [thylakoidLumen] + 0.032 prot_G01637 [chloroplast] + 0.0328775 prot_G01645 [chloroplast] + 0.00481268 prot_G01758 [chloroplast] + 0.0162728 prot_G01762 [chloroplast] + 0.0149979 prot_P56759 [chloroplast] + 0.00568091 prot_P56760 [chloroplast] -> H2O, water [chloroplast] + Adenosine 5-triphosphate [chloroplast] + 3 H+, proton [chloroplast]
   Genes: ATTanz_1_CG10050 and ATTanz_1_CG10380 and ATTanz_1_CG10660 and ATTanz_1_CG10780 and AtCg00130 and AtCg00140
   Rhea 13065, 13066; KEGG R00086; MetaNetX MNXR153054

880. ATPase (reversible), EC 3.6.3.14
   H2O, water [chloroplast] + Adenosine 5-triphosphate [chloroplast] + 3 H+, proton [chloroplast] + 0.032 prot_G01637 [chloroplast] + 0.0328775 prot_G01645 [chloroplast] + 0.00481268 prot_G01758 [chloroplast] + 0.0162728 prot_G01762 [chloroplast] + 0.0149979 prot_P56759 [chloroplast] + 0.00568091 prot_P56760 [chloroplast] -> Adenosine 5-diphosphate [chloroplast] + Orthophosphate [chloroplast] + 4 H+, proton [thylakoidLumen]
   Genes: ATTanz_1_CG10050 and ATTanz_1_CG10380 and ATTanz_1_CG10660 and ATTanz_1_CG10780 and AtCg00130 and AtCg00140
   Rhea 13065, 13066; KEGG R00086; MetaNetX MNXR153054

881. ATPase, EC 3.6.3.14
   Adenosine 5-diphosphate [chloroplast] + Orthophosphate [chloroplast] + 4 H+, proton [thylakoidLumen] + 0.00481268 prot_G01660 [chloroplast] + 0.0328775 prot_G01681 [chloroplast] + 0.032 prot_G01773 [chloroplast] + 0.0162728 prot_G01787 [chloroplast] + 0.0149979 prot_P56759 [chloroplast] + 0.00568091 prot_P56760 [chloroplast] -> H2O, water [chloroplast] + Adenosine 5-triphosphate [chloroplast] + 3 H+, proton [chloroplast]
   Genes: ATTanz_1_CG10130 and ATTanz_1_CG10200 and ATTanz_1_CG10670 and ATTanz_1_CG10860 and AtCg00130 and AtCg00140
   Rhea 13065, 13066; KEGG R00086; MetaNetX MNXR153054

882. ATPase (reversible), EC 3.6.3.14
   H2O, water [chloroplast] + Adenosine 5-triphosphate [chloroplast] + 3 H+, proton [chloroplast] + 0.00481268 prot_G01660 [chloroplast] + 0.0328775 prot_G01681 [chloroplast] + 0.032 prot_G01773 [chloroplast] + 0.0162728 prot_G01787 [chloroplast] + 0.0149979 prot_P56759 [chloroplast] + 0.00568091 prot_P56760 [chloroplast] -> Adenosine 5-diphosphate [chloroplast] + Orthophosphate [chloroplast] + 4 H+, proton [thylakoidLumen]
   Genes: ATTanz_1_CG10130 and ATTanz_1_CG10200 and ATTanz_1_CG10670 and ATTanz_1_CG10860 and AtCg00130 and AtCg00140
   Rhea 13065, 13066; KEGG R00086; MetaNetX MNXR153054

883. ATPase, EC 3.6.3.14
   Adenosine 5-diphosphate [chloroplast] + Orthophosphate [chloroplast] + 4 H+, proton [thylakoidLumen] + 0.032 prot_G01612 [chloroplast] + 0.0328775 prot_G01681 [chloroplast] + 0.00481268 prot_G01758 [chloroplast] + 0.0162728 prot_G01787 [chloroplast] + 0.0149979 prot_P56759 [chloroplast] + 0.00568091 prot_P56760 [chloroplast] -> H2O, water [chloroplast] + Adenosine 5-triphosphate [chloroplast] + 3 H+, proton [chloroplast]
   Genes: ATTanz_1_CG10130 and ATTanz_1_CG10200 and ATTanz_1_CG10660 and ATTanz_1_CG10870 and AtCg00130 and AtCg00140
   Rhea 13065, 13066; KEGG R00086; MetaNetX MNXR153054

884. ATPase (reversible), EC 3.6.3.14
   H2O, water [chloroplast] + Adenosine 5-triphosphate [chloroplast] + 3 H+, proton [chloroplast] + 0.032 prot_G01612 [chloroplast] + 0.0328775 prot_G01681 [chloroplast] + 0.00481268 prot_G01758 [chloroplast] + 0.0162728 prot_G01787 [chloroplast] + 0.0149979 prot_P56759 [chloroplast] + 0.00568091 prot_P56760 [chloroplast] -> Adenosine 5-diphosphate [chloroplast] + Orthophosphate [chloroplast] + 4 H+, proton [thylakoidLumen]
   Genes: ATTanz_1_CG10130 and ATTanz_1_CG10200 and ATTanz_1_CG10660 and ATTanz_1_CG10870 and AtCg00130 and AtCg00140
   Rhea 13065, 13066; KEGG R00086; MetaNetX MNXR153054

885. ATPase, EC 3.6.3.14
   Adenosine 5-diphosphate [chloroplast] + Orthophosphate [chloroplast] + 4 H+, proton [thylakoidLumen] + 0.00481268 prot_G01660 [chloroplast] + 0.0328775 prot_G01680 [chloroplast] + 0.0162728 prot_G01766 [chloroplast] + 0.032 prot_G01773 [chloroplast] + 0.0149979 prot_P56759 [chloroplast] + 0.00568091 prot_P56760 [chloroplast] -> H2O, water [chloroplast] + Adenosine 5-triphosphate [chloroplast] + 3 H+, proton [chloroplast]
   Genes: ATTanz_1_CG10120 and ATTanz_1_CG10210 and ATTanz_1_CG10670 and ATTanz_1_CG10860 and AtCg00130 and AtCg00140
   Rhea 13065, 13066; KEGG R00086; MetaNetX MNXR153054

886. ATPase (reversible), EC 3.6.3.14
   H2O, water [chloroplast] + Adenosine 5-triphosphate [chloroplast] + 3 H+, proton [chloroplast] + 0.00481268 prot_G01660 [chloroplast] + 0.0328775 prot_G01680 [chloroplast] + 0.0162728 prot_G01766 [chloroplast] + 0.032 prot_G01773 [chloroplast] + 0.0149979 prot_P56759 [chloroplast] + 0.00568091 prot_P56760 [chloroplast] -> Adenosine 5-diphosphate [chloroplast] + Orthophosphate [chloroplast] + 4 H+, proton [thylakoidLumen]
   Genes: ATTanz_1_CG10120 and ATTanz_1_CG10210 and ATTanz_1_CG10670 and ATTanz_1_CG10860 and AtCg00130 and AtCg00140
   Rhea 13065, 13066; KEGG R00086; MetaNetX MNXR153054

887. ATPase, EC 3.6.3.14
   Adenosine 5-diphosphate [chloroplast] + Orthophosphate [chloroplast] + 4 H+, proton [thylakoidLumen] + 0.032 prot_G01612 [chloroplast] + 0.0328775 prot_G01680 [chloroplast] + 0.00481268 prot_G01758 [chloroplast] + 0.0162728 prot_G01766 [chloroplast] + 0.0149979 prot_P56759 [chloroplast] + 0.00568091 prot_P56760 [chloroplast] -> H2O, water [chloroplast] + Adenosine 5-triphosphate [chloroplast] + 3 H+, proton [chloroplast]
   Genes: ATTanz_1_CG10120 and ATTanz_1_CG10210 and ATTanz_1_CG10660 and ATTanz_1_CG10870 and AtCg00130 and AtCg00140
   Rhea 13065, 13066; KEGG R00086; MetaNetX MNXR153054

888. ATPase (reversible), EC 3.6.3.14
   H2O, water [chloroplast] + Adenosine 5-triphosphate [chloroplast] + 3 H+, proton [chloroplast] + 0.032 prot_G01612 [chloroplast] + 0.0328775 prot_G01680 [chloroplast] + 0.00481268 prot_G01758 [chloroplast] + 0.0162728 prot_G01766 [chloroplast] + 0.0149979 prot_P56759 [chloroplast] + 0.00568091 prot_P56760 [chloroplast] -> Adenosine 5-diphosphate [chloroplast] + Orthophosphate [chloroplast] + 4 H+, proton [thylakoidLumen]
   Genes: ATTanz_1_CG10120 and ATTanz_1_CG10210 and ATTanz_1_CG10660 and ATTanz_1_CG10870 and AtCg00130 and AtCg00140
   Rhea 13065, 13066; KEGG R00086; MetaNetX MNXR153054

889. ATPase, EC 3.6.3.14
   Adenosine 5-diphosphate [chloroplast] + Orthophosphate [chloroplast] + 4 H+, proton [thylakoidLumen] + 0.0328775 prot_G01633 [chloroplast] + 0.00481268 prot_G01750 [chloroplast] + 0.032 prot_G01770 [chloroplast] + 0.0162728 prot_G01781 [chloroplast] + 0.0149979 prot_P56759 [chloroplast] + 0.00568091 prot_P56760 [chloroplast] -> H2O, water [chloroplast] + Adenosine 5-triphosphate [chloroplast] + 3 H+, proton [chloroplast]
   Genes: ATTanz_1_CG10320 and ATTanz_1_CG10450 and ATTanz_1_CG10960 and ATTanz_1_CG10970 and AtCg00130 and AtCg00140
   Rhea 13065, 13066; KEGG R00086; MetaNetX MNXR153054

890. ATPase (reversible), EC 3.6.3.14
   H2O, water [chloroplast] + Adenosine 5-triphosphate [chloroplast] + 3 H+, proton [chloroplast] + 0.0328775 prot_G01633 [chloroplast] + 0.00481268 prot_G01750 [chloroplast] + 0.032 prot_G01770 [chloroplast] + 0.0162728 prot_G01781 [chloroplast] + 0.0149979 prot_P56759 [chloroplast] + 0.00568091 prot_P56760 [chloroplast] -> Adenosine 5-diphosphate [chloroplast] + Orthophosphate [chloroplast] + 4 H+, proton [thylakoidLumen]
   Genes: ATTanz_1_CG10320 and ATTanz_1_CG10450 and ATTanz_1_CG10960 and ATTanz_1_CG10970 and AtCg00130 and AtCg00140
   Rhea 13065, 13066; KEGG R00086; MetaNetX MNXR153054

891. ATPase, EC 3.6.3.14
   Adenosine 5-diphosphate [chloroplast] + Orthophosphate [chloroplast] + 4 H+, proton [thylakoidLumen] + 0.0328775 prot_G01572 [chloroplast] + 0.032 prot_G01637 [chloroplast] + 0.00481268 prot_G01750 [chloroplast] + 0.0162728 prot_G01762 [chloroplast] + 0.0149979 prot_P56759 [chloroplast] + 0.00568091 prot_P56760 [chloroplast] -> H2O, water [chloroplast] + Adenosine 5-triphosphate [chloroplast] + 3 H+, proton [chloroplast]
   Genes: ATTanz_1_CG10370 and ATTanz_1_CG10380 and ATTanz_1_CG10780 and ATTanz_1_CG10960 and AtCg00130 and AtCg00140
   Rhea 13065, 13066; KEGG R00086; MetaNetX MNXR153054

892. ATPase (reversible), EC 3.6.3.14
   H2O, water [chloroplast] + Adenosine 5-triphosphate [chloroplast] + 3 H+, proton [chloroplast] + 0.0328775 prot_G01572 [chloroplast] + 0.032 prot_G01637 [chloroplast] + 0.00481268 prot_G01750 [chloroplast] + 0.0162728 prot_G01762 [chloroplast] + 0.0149979 prot_P56759 [chloroplast] + 0.00568091 prot_P56760 [chloroplast] -> Adenosine 5-diphosphate [chloroplast] + Orthophosphate [chloroplast] + 4 H+, proton [thylakoidLumen]
   Genes: ATTanz_1_CG10370 and ATTanz_1_CG10380 and ATTanz_1_CG10780 and ATTanz_1_CG10960 and AtCg00130 and AtCg00140
   Rhea 13065, 13066; KEGG R00086; MetaNetX MNXR153054

893. ATPase, EC 3.6.3.14
   Adenosine 5-diphosphate [chloroplast] + Orthophosphate [chloroplast] + 4 H+, proton [thylakoidLumen] + 0.0328775 prot_G01661 [chloroplast] + 0.00481268 prot_G01758 [chloroplast] + 0.0162728 prot_G01766 [chloroplast] + 0.032 prot_G01773 [chloroplast] + 0.0149979 prot_P56759 [chloroplast] + 0.00568091 prot_P56760 [chloroplast] -> H2O, water [chloroplast] + Adenosine 5-triphosphate [chloroplast] + 3 H+, proton [chloroplast]
   Genes: ATTanz_1_CG10210 and ATTanz_1_CG10310 and ATTanz_1_CG10660 and ATTanz_1_CG10670 and AtCg00130 and AtCg00140
   Rhea 13065, 13066; KEGG R00086; MetaNetX MNXR153054

894. ATPase (reversible), EC 3.6.3.14
   H2O, water [chloroplast] + Adenosine 5-triphosphate [chloroplast] + 3 H+, proton [chloroplast] + 0.0328775 prot_G01661 [chloroplast] + 0.00481268 prot_G01758 [chloroplast] + 0.0162728 prot_G01766 [chloroplast] + 0.032 prot_G01773 [chloroplast] + 0.0149979 prot_P56759 [chloroplast] + 0.00568091 prot_P56760 [chloroplast] -> Adenosine 5-diphosphate [chloroplast] + Orthophosphate [chloroplast] + 4 H+, proton [thylakoidLumen]
   Genes: ATTanz_1_CG10210 and ATTanz_1_CG10310 and ATTanz_1_CG10660 and ATTanz_1_CG10670 and AtCg00130 and AtCg00140
   Rhea 13065, 13066; KEGG R00086; MetaNetX MNXR153054

895. ATPase, EC 3.6.3.14
   Adenosine 5-diphosphate [chloroplast] + Orthophosphate [chloroplast] + 4 H+, proton [thylakoidLumen] + 0.0328775 prot_G01681 [chloroplast] + 0.00481268 prot_G01758 [chloroplast] + 0.032 prot_G01773 [chloroplast] + 0.0162728 prot_G01781 [chloroplast] + 0.0149979 prot_P56759 [chloroplast] + 0.00568091 prot_P56760 [chloroplast] -> H2O, water [chloroplast] + Adenosine 5-triphosphate [chloroplast] + 3 H+, proton [chloroplast]
   Genes: ATTanz_1_CG10200 and ATTanz_1_CG10320 and ATTanz_1_CG10660 and ATTanz_1_CG10670 and AtCg00130 and AtCg00140
   Rhea 13065, 13066; KEGG R00086; MetaNetX MNXR153054

896. ATPase (reversible), EC 3.6.3.14
   H2O, water [chloroplast] + Adenosine 5-triphosphate [chloroplast] + 3 H+, proton [chloroplast] + 0.0328775 prot_G01681 [chloroplast] + 0.00481268 prot_G01758 [chloroplast] + 0.032 prot_G01773 [chloroplast] + 0.0162728 prot_G01781 [chloroplast] + 0.0149979 prot_P56759 [chloroplast] + 0.00568091 prot_P56760 [chloroplast] -> Adenosine 5-diphosphate [chloroplast] + Orthophosphate [chloroplast] + 4 H+, proton [thylakoidLumen]
   Genes: ATTanz_1_CG10200 and ATTanz_1_CG10320 and ATTanz_1_CG10660 and ATTanz_1_CG10670 and AtCg00130 and AtCg00140
   Rhea 13065, 13066; KEGG R00086; MetaNetX MNXR153054

897. ATPase, EC 3.6.3.14
   Adenosine 5-diphosphate [chloroplast] + Orthophosphate [chloroplast] + 4 H+, proton [thylakoidLumen] + 0.0328775 prot_G01681 [chloroplast] + 0.00481268 prot_G01687 [chloroplast] + 0.0162728 prot_G01766 [chloroplast] + 0.032 prot_G01773 [chloroplast] + 0.0149979 prot_P56759 [chloroplast] + 0.00568091 prot_P56760 [chloroplast] -> H2O, water [chloroplast] + Adenosine 5-triphosphate [chloroplast] + 3 H+, proton [chloroplast]
   Genes: ATTanz_1_CG10200 and ATTanz_1_CG10210 and ATTanz_1_CG10670 and ATTanz_1_CG10770 and AtCg00130 and AtCg00140
   Rhea 13065, 13066; KEGG R00086; MetaNetX MNXR153054

898. ATPase (reversible), EC 3.6.3.14
   H2O, water [chloroplast] + Adenosine 5-triphosphate [chloroplast] + 3 H+, proton [chloroplast] + 0.0328775 prot_G01681 [chloroplast] + 0.00481268 prot_G01687 [chloroplast] + 0.0162728 prot_G01766 [chloroplast] + 0.032 prot_G01773 [chloroplast] + 0.0149979 prot_P56759 [chloroplast] + 0.00568091 prot_P56760 [chloroplast] -> Adenosine 5-diphosphate [chloroplast] + Orthophosphate [chloroplast] + 4 H+, proton [thylakoidLumen]
   Genes: ATTanz_1_CG10200 and ATTanz_1_CG10210 and ATTanz_1_CG10670 and ATTanz_1_CG10770 and AtCg00130 and AtCg00140
   Rhea 13065, 13066; KEGG R00086; MetaNetX MNXR153054

899. ATPase, EC 3.6.3.14
   Adenosine 5-diphosphate [chloroplast] + Orthophosphate [chloroplast] + 4 H+, proton [thylakoidLumen] + 0.032 prot_G01637 [chloroplast] + 0.0328775 prot_G01681 [chloroplast] + 0.00481268 prot_G01758 [chloroplast] + 0.0162728 prot_G01766 [chloroplast] + 0.0149979 prot_P56759 [chloroplast] + 0.00568091 prot_P56760 [chloroplast] -> H2O, water [chloroplast] + Adenosine 5-triphosphate [chloroplast] + 3 H+, proton [chloroplast]
   Genes: ATTanz_1_CG10200 and ATTanz_1_CG10210 and ATTanz_1_CG10660 and ATTanz_1_CG10780 and AtCg00130 and AtCg00140
   Rhea 13065, 13066; KEGG R00086; MetaNetX MNXR153054

900. ATPase (reversible), EC 3.6.3.14
   H2O, water [chloroplast] + Adenosine 5-triphosphate [chloroplast] + 3 H+, proton [chloroplast] + 0.032 prot_G01637 [chloroplast] + 0.0328775 prot_G01681 [chloroplast] + 0.00481268 prot_G01758 [chloroplast] + 0.0162728 prot_G01766 [chloroplast] + 0.0149979 prot_P56759 [chloroplast] + 0.00568091 prot_P56760 [chloroplast] -> Adenosine 5-diphosphate [chloroplast] + Orthophosphate [chloroplast] + 4 H+, proton [thylakoidLumen]
   Genes: ATTanz_1_CG10200 and ATTanz_1_CG10210 and ATTanz_1_CG10660 and ATTanz_1_CG10780 and AtCg00130 and AtCg00140
   Rhea 13065, 13066; KEGG R00086; MetaNetX MNXR153054

Subsystem: Lightreactions